One subsystem of AGORA2 Lactobacillus paracasei subsp paracasei Lpp74, a genome-scale metabolic model of Lactobacillus paracasei subsp paracasei Lpp74, version 2.01: 4 reactions and 4 genes.
Reactions are grouped by the subsystem they have in other AGORA2 strains.

reaction | equation | compartment | EC | gene rule | PMID
L-ascorbate 6-phosphate lactonase | L-ascorbate-6-phosphate + H2O => 3-keto-L-gulonate-6-phosphate + H+ | cytoplasm | 3.1.1.- | LPP74_RS13230 | -
galactarate dehydratase | D-Galactarate => 5-Dehydro-4-deoxy-D-glucarate + H2O | cytoplasm | 4.2.1.42 | WP_003607232.1 or LPP74_RS06125 | -
glucarate dehydratase | D-glucarate(2-) => 5-Dehydro-4-deoxy-D-glucarate + H2O | cytoplasm | 4.2.1.40 | WP_003573139.1 | -
D-glucarate hydro-lyase | D-glucarate(2-) => 2-Dehydro-3-deoxy-D-glucarate + H2O | cytoplasm | 4.2.1.40 | WP_003573139.1 | -

Subsystem: Ascorbate and aldarate metabolism